AGORA2 Salmonella enterica subsp enterica serovar Enteritidis str 648902 6 8: Zeatin biosynthesis
Organism: Salmonella enterica subsp enterica serovar Enteritidis str 648902 6 8
3 reactions and 3 genes.

1. 2-Isopentenyl-diphosphate:ATP delta2-isopentenyltransferase (2IPDPIPT)
   ATP + Dimethylallyl diphosphate + H+ <-> Isopentenyladenosine-5-triphosphate + Diphosphate  (cytosol)
   Genes: WP_000764713.1 or SEEE0268_RS35720

2. O-Acetyl-L-serine acetate-lyase (adding N6-substituted adenine) (ASAL)
   O-Acetyl-L-serine + trans-Zeatin <-> Acetate + H+ + Lupinate  (cytosol)
   Genes: WP_001109233.1

3. 2-Isopentenyl-diphosphate:ADP delta2-isopentenyltransferase (IPDPIPT)
   ADP + Dimethylallyl diphosphate + H+ <-> Isopnetenyladenosine-5-diphosphate + Diphosphate  (cytosol)
   Genes: WP_000764713.1 or SEEE0268_RS35720